1283.980 (emmamglass/Bacterial_Pathogens_GENRE_Database): Nitrogen metabolism
Organism: Staphylococcus haemolyticus
6 reactions and 15 genes.
The model file names no subsystems; reactions are grouped by the subsystem or pathway that their identifiers have in BiGG, VMH, KEGG or MetaCyc, so a group may be only a fragment of its pathway.
Gene identifiers with a prefix, such as sha:SH2032, appear to be sequence matches in KEGG and can belong to other species.

reaction | equation | compartment | EC | gene rule | PMID
ethylnitronate:oxygen 2-oxidoreductase (nitrite-forming) | Ethylnitronate + FMNH2 + O2 + H+ ⇌ FMN + Nitrite + H2O + Acetaldehyde | cytosol | 1.13.12.16 | sha:SH2032 or amic:Ami3637_09295 | -
ammonium-hydroxide:NADP+ oxidoreductase | 3 NADH + 4 H+ + Nitrite → NH4OH + H2O + 3 NAD | cytosol | 1.7.1.4 | sha:SH0652 or thig:FE785_06125 or tma:TM0754 or sha:SH0651 | -
nitrite:acceptor oxidoreductase | H2O + Nitrite + A ⇌ Nitrate + AH2 | cytosol | 1.7.99.4 | sha:SH0655 or sha:SH0654 or sha:SH0657 | -
Nitrous-Oxide:Ferricytochrome-C Oxidoreductase | 2 NO + AH2 ⇌ Nitrous oxide + H2O + A | cytosol | 1.7.2.5 | shh:ShL2_01382 | -
ATP:carbamate phosphotransferase | Carbamate + ATP ⇌ ADP + Carbamoylphosphate | cytosol | 2.7.2.2 | sha:SH1712 or haxi:HAALTHF_04080n or sha:SH1711 or shh:ShL2_00175 | -
reduced ferredoxin:dinitrogen oxidoreductase (ATP-hydrolysing) | N2 + 16 H2O + 16 ATP + 8 Reducedferredoxin ⇌ H2 + 16 ADP + 16 Phosphate + 2 NH3 + 6 H+ + 8 Oxidizedferredoxin | cytosol | 1.18.6.1 | mfs:MFS40622_1279 | -